SRR9219842.asm1 (Gibbons-Lab/2021_microbiome_course_data): Fatty acid activation
Organism: an organism or community that the file does not name
7 reactions and 12 genes.
The model file names no subsystems; reactions are grouped by the subsystem or pathway that their identifiers have in BiGG, VMH, KEGG or MetaCyc, so a group may be only a fragment of its pathway.

reaction | equation | compartment | EC | gene rule | PMID
Fatty acid  CoA ligase  hexadecanoate | ATP + CoA + Hexadecanoate (n-C16:0) => AMP + Palmitoyl-CoA (n-C16:0CoA) + Diphosphate | cytosol | 6.2.1.3 | k141_1025_1 or k141_1136_95 or k141_1180_1 or k141_1273_3 or k141_1293_2 or k141_1372_3 or k141_402_10 or k141_677_2 or k141_703_109 or k141_75_1 or k141_796_1 | -
Fatty acid  CoA ligase  hexadecenoate | ATP + CoA + Hexadecenoate (n-C16:1) => AMP + Hexadecenoyl-CoA (n-C16:1CoA) + Diphosphate | cytosol | - | k141_1025_1 or k141_1136_95 or k141_1180_1 or k141_1273_3 or k141_1293_2 or k141_1372_3 or k141_677_2 or k141_703_109 or k141_75_1 or k141_796_1 | -
Fatty acid  CoA ligase  octadecanoate | ATP + CoA + Octadecanoate (n-C18:0) => AMP + Diphosphate + Stearoyl-CoA (n-C18:0CoA) | cytosol | 6.2.1.3 | k141_1025_1 or k141_1136_95 or k141_1273_3 or k141_1293_2 or k141_1372_3 or k141_703_109 or k141_75_1 or k141_796_1 | -
Fatty acid  CoA ligase  octadecenoate | ATP + CoA + Octadecenoate (n-C18:1) => AMP + Octadecenoyl-CoA (n-C18:1CoA) + Diphosphate | cytosol | - | k141_1025_1 or k141_1136_95 or k141_1180_1 or k141_1273_3 or k141_1293_2 or k141_1372_3 or k141_402_10 or k141_677_2 or k141_703_109 or k141_745_64 or k141_75_1 or k141_796_1 | -
Fatty-acid--CoA ligase | ATP + CoA + Vaccenic acid => AMP + Diphosphate + Vaccenyl coenzyme A | cytosol | - | k141_1136_95 or k141_1293_2 or k141_1372_3 or k141_75_1 | -
Linoleic acid:CoA ligase (AMP-forming) | ATP + CoA + Linoleic acid (all cis C18:2) n-6 => AMP + Linoleic coenzyme A + Diphosphate | cytosol | 6.2.1.3 | k141_1025_1 or k141_1136_95 or k141_1273_3 or k141_1293_2 or k141_1372_3 or k141_703_109 or k141_75_1 or k141_796_1 | -
Fatty-acid--CoA ligase (octanoate) | ATP + CoA + Octanoate (n-C8:0) => AMP + Octanoyl-CoA (n-C8:0CoA) + Diphosphate | cytosol | 6.2.1.3 | k141_1025_1 or k141_1136_95 or k141_1273_3 or k141_1293_2 or k141_402_10 or k141_703_109 or k141_75_1 or k141_796_1 | -

Genes: k141_1025_1, k141_1136_95, k141_1180_1, k141_1273_3, k141_1293_2, k141_1372_3, k141_402_10, k141_677_2, k141_703_109, k141_75_1, k141_796_1, k141_745_64